iCW773 (xueliang20/MPECMM): Glycerophospholipid Metabolism
Organism: Corynebacterium glutamicum ATCC 13032
41 reactions and 15 genes.

1. acyl-(acyl carrier protein):phosphate acyltransferase (C12:0)
   H+ + Phosphate + Dodecanoyl-ACP (n-C12:0ACP) => acyl carrier protein + Dodecanoly-phosphate (n-C12:0)  (cytosol)
   Genes: cg2473

2. acyl-(acyl carrier protein):phosphate acyltransferase (C14:0)
   H+ + Phosphate + Myristoyl-ACP (n-C14:0ACP) => acyl carrier protein + Tetradecanoyl-phosphate (n-C14:0)  (cytosol)
   Genes: cg2473

3. acylphosphatase (C14:0), EC 3.6.1.7
   H2O + Tetradecanoyl-phosphate (n-C14:0) => 2 H+ + Phosphate + tetradecanoate (n-C14:0)  (cytosol)
   Genes: cg2266

4. acyl-(acyl carrier protein):phosphate acyltransferase (C14:1)
   H+ + Phosphate + cis-tetradec-7-enoyl-[acyl-carrier protein] (n-C14:1) => acyl carrier protein + Tetradecanoyl-phosphate (n-C14:1)  (cytosol)
   Genes: cg2473

5. acyl-(acyl carrier protein):phosphate acyltransferase (C16:0)
   H+ + Phosphate + Palmitoyl-ACP (n-C16:0ACP) => acyl carrier protein + Hexadecanoyl-phosphate (n-C16:0)  (cytosol)
   Genes: cg2473

6. acyl-(acyl carrier protein):phosphate acyltransferase (C16:1)
   H+ + Phosphate + cis-hexadec-9-enoyl-[acyl-carrier protein] (n-C16:1) => acyl carrier protein + Hexadecanoyl-phosphate (n-C16:1)  (cytosol)
   Genes: cg2473

7. acyl-(acyl carrier protein):phosphate acyltransferase (C18:0)
   H+ + Phosphate + Octadecanoyl-ACP (n-C18:0ACP) => acyl carrier protein + Octadecanoyl-phosphate (n-C18:0)  (cytosol)
   Genes: cg2473

8. acyl-(acyl carrier protein):phosphate acyltransferase (C18:1)
   H+ + Phosphate + cis-octadec-11-enoyl-[acyl-carrier protein] (n-C18:1) => acyl carrier protein + Octadecanoyl-phosphate (n-C18:1)  (cytosol)
   Genes: cg2473

9. Glycerophosphodiester phosphodiesterase (Glycerophosphoethanolamine)1, EC 3.1.4.46
   H2O + sn-Glycero-3-phosphoethanolamine => H+ + Glycerol 3-phosphate + Ethanolamine  (cytosol)
   Genes: cg1572 and cg3215

10. Phosphatidylglycerol synthase (n-C12:0), EC 2.7.8.5
   CDP-1,2-didodecanoylglycerol + Glycerol 3-phosphate => H+ + CMP + Phosphatidylglycerophosphate (didodecanoyl, n-C12:0)  (cytosol)
   Genes: cg1878 and cg2154

11. Phosphatidylglycerol synthase (n-C14:0), EC 2.7.8.5
   CDP-1,2-ditetradecanoylglycerol + Glycerol 3-phosphate => H+ + CMP + Phosphatidylglycerophosphate (ditetradecanoyl, n-C14:0)  (cytosol)
   Genes: cg1878 and cg2154

12. Phosphatidylglycerol synthase (n-C14:1), EC 2.7.8.5
   CDP-1,2-ditetradec-7-enoylglycerol + Glycerol 3-phosphate => H+ + CMP + Phosphatidylglycerophosphate (ditetradec-7-enoyl, n-C14:1)  (cytosol)
   Genes: cg1878 and cg2154

13. Phosphatidylglycerol synthase (n-C16:0), EC 2.7.8.5
   CDP-1,2-dihexadecanoylglycerol + Glycerol 3-phosphate => H+ + CMP + Phosphatidylglycerophosphate (dihexadecanoyl, n-C16:0)  (cytosol)
   Genes: cg1878 and cg2154

14. Phosphatidylglycerol synthase (n-C16:1), EC 2.7.8.5
   CDP-1,2-dihexadec-9-enoylglycerol + Glycerol 3-phosphate => H+ + CMP + Phosphatidylglycerophosphate (dihexadec-9-enoyl, n-C16:1)  (cytosol)
   Genes: cg1878 and cg2154

15. Phosphatidylglycerol synthase (n-C18:0), EC 2.7.8.5
   CDP-1,2-dioctadecanoylglycerol + Glycerol 3-phosphate => H+ + CMP + Phosphatidylglycerophosphate (dioctadecanoyl, n-C18:0)  (cytosol)
   Genes: cg1878 and cg2154

16. Phosphatidylglycerol synthase (n-C18:1), EC 2.7.8.5
   CDP-1,2-dioctadec-11-enoylglycerol + Glycerol 3-phosphate => H+ + CMP + Phosphatidylglycerophosphate (dioctadec-11-enoyl, n-C18:1)  (cytosol)
   Genes: cg1878 and cg2154

17. glycerol-3-phosphate acyltransferase (C12:0), EC 2.3.1.15
   Dodecanoyl-ACP (n-C12:0ACP) + Glycerol 3-phosphate => acyl carrier protein + 1-dodecanoyl-sn-glycerol 3-phosphate  (cytosol)
   Genes: cg1578 or cg2472 or cg3050 or cg3163 or cg3200

18. 1-tetradecanoyl-sn-glycerol 3-phosphate O-acyltransferase (n-C12:0), EC 2.3.1.51
   Dodecanoyl-ACP (n-C12:0ACP) + 1-dodecanoyl-sn-glycerol 3-phosphate => acyl carrier protein + 1,2-didodecanoyl-sn-glycerol 3-phosphate  (cytosol)
   Genes: cg2398

19. CDP-diacylglycerol synthetase (n-C12:0), EC 2.7.7.41
   H+ + CTP + 1,2-didodecanoyl-sn-glycerol 3-phosphate => Diphosphate + CDP-1,2-didodecanoylglycerol  (cytosol)
   Genes: cg2216

20. glycerol-3-phosphate acyltransferase (C14:0), EC 2.3.1.15
   Myristoyl-ACP (n-C14:0ACP) + Glycerol 3-phosphate => acyl carrier protein + 1-tetradecanoyl-sn-glycerol 3-phosphate  (cytosol)
   Genes: cg1578 or cg2472 or cg3050 or cg3163 or cg3200

21. 1-tetradecanoyl-sn-glycerol 3-phosphate O-acyltransferase (n-C14:0), EC 2.3.1.51
   Myristoyl-ACP (n-C14:0ACP) + 1-tetradecanoyl-sn-glycerol 3-phosphate => acyl carrier protein + 1,2-ditetradecanoyl-sn-glycerol 3-phosphate  (cytosol)
   Genes: cg2398

22. CDP-diacylglycerol synthetase (n-C14:0), EC 2.7.7.41
   H+ + CTP + 1,2-ditetradecanoyl-sn-glycerol 3-phosphate => Diphosphate + CDP-1,2-ditetradecanoylglycerol  (cytosol)
   Genes: cg2216

23. glycerol-3-phosphate acyltransferase (C14:1), EC 2.3.1.15
   cis-tetradec-7-enoyl-[acyl-carrier protein] (n-C14:1) + Glycerol 3-phosphate => acyl carrier protein + 1-tetradec-7-enoyl-sn-glycerol 3-phosphate  (cytosol)
   Genes: cg1578 or cg2472 or cg3050 or cg3163 or cg3200

24. 1-tetradec-7-enoyl-sn-glycerol 3-phosphate O-acyltransferase (n-C14:1), EC 2.3.1.51
   cis-tetradec-7-enoyl-[acyl-carrier protein] (n-C14:1) + 1-tetradec-7-enoyl-sn-glycerol 3-phosphate => acyl carrier protein + 1,2-ditetradec-7-enoyl-sn-glycerol 3-phosphate  (cytosol)
   Genes: cg2398

25. CDP-diacylglycerol synthetase (n-C14:1), EC 2.7.7.41
   H+ + CTP + 1,2-ditetradec-7-enoyl-sn-glycerol 3-phosphate => Diphosphate + CDP-1,2-ditetradec-7-enoylglycerol  (cytosol)
   Genes: cg2216

26. glycerol-3-phosphate acyltransferase (C16:0), EC 2.3.1.15
   Palmitoyl-ACP (n-C16:0ACP) + Glycerol 3-phosphate => acyl carrier protein + 1-hexadecanoyl-sn-glycerol 3-phosphate  (cytosol)
   Genes: cg1578 or cg2472 or cg3050 or cg3163 or cg3200

27. 1-hexadecanoyl-sn-glycerol 3-phosphate O-acyltransferase (n-C16:0), EC 2.3.1.51
   Palmitoyl-ACP (n-C16:0ACP) + 1-hexadecanoyl-sn-glycerol 3-phosphate => acyl carrier protein + 1,2-dihexadecanoyl-sn-glycerol 3-phosphate  (cytosol)
   Genes: cg2398

28. CDP-diacylglycerol synthetase (n-C16:0), EC 2.7.7.41
   H+ + CTP + 1,2-dihexadecanoyl-sn-glycerol 3-phosphate => Diphosphate + CDP-1,2-dihexadecanoylglycerol  (cytosol)
   Genes: cg2216

29. glycerol-3-phosphate acyltransferase (C16:1), EC 2.3.1.15
   cis-hexadec-9-enoyl-[acyl-carrier protein] (n-C16:1) + Glycerol 3-phosphate => acyl carrier protein + 1-hexadec-9-enoyl-sn-glycerol 3-phosphate  (cytosol)
   Genes: cg1578 or cg2472 or cg3050 or cg3163 or cg3200

30. 1-hexadec-7-enoyl-sn-glycerol 3-phosphate O-acyltransferase (n-C16:1), EC 2.3.1.51
   cis-hexadec-9-enoyl-[acyl-carrier protein] (n-C16:1) + 1-hexadec-9-enoyl-sn-glycerol 3-phosphate => acyl carrier protein + 1,2-dihexadec-9-enoyl-sn-glycerol 3-phosphate  (cytosol)
   Genes: cg2398

31. CDP-diacylglycerol synthetase (n-C16:1), EC 2.7.7.41
   H+ + CTP + 1,2-dihexadec-9-enoyl-sn-glycerol 3-phosphate => Diphosphate + CDP-1,2-dihexadec-9-enoylglycerol  (cytosol)
   Genes: cg2216

32. glycerol-3-phosphate acyltransferase (C18:0), EC 2.3.1.15
   Octadecanoyl-ACP (n-C18:0ACP) + Glycerol 3-phosphate => acyl carrier protein + 1-octadecanoyl-sn-glycerol 3-phosphate  (cytosol)
   Genes: cg1578 or cg2472 or cg3050 or cg3163 or cg3200

33. 1-octadecanoyl-sn-glycerol 3-phosphate O-acyltransferase (n-C18:0), EC 2.3.1.51
   Octadecanoyl-ACP (n-C18:0ACP) + 1-octadecanoyl-sn-glycerol 3-phosphate => acyl carrier protein + 1,2-dioctadecanoyl-sn-glycerol 3-phosphate  (cytosol)
   Genes: cg2398

34. CDP-diacylglycerol synthetase (n-C18:0), EC 2.7.7.41
   H+ + CTP + 1,2-dioctadecanoyl-sn-glycerol 3-phosphate => Diphosphate + CDP-1,2-dioctadecanoylglycerol  (cytosol)
   Genes: cg2216

35. Lysophospholipase L1 (2-acylglycerophosphotidate, n-C18:0), EC 3.1.1.5
   H2O + 1-octadecanoyl-sn-glycerol 3-phosphate => H+ + Glycerol 3-phosphate + octadecanoate (n-C18:0)  (cytosol)
   Genes: cg0109 or cg0110

36. glycerol-3-phosphate acyltransferase (C18:1), EC 2.3.1.15
   cis-octadec-11-enoyl-[acyl-carrier protein] (n-C18:1) + Glycerol 3-phosphate => acyl carrier protein + 1-octadec-11-enoyl-sn-glycerol 3-phosphate  (cytosol)
   Genes: cg1578 or cg2472 or cg3050 or cg3163 or cg3200

37. 1-octadec-7-enoyl-sn-glycerol 3-phosphate O-acyltransferase (n-C18:1), EC 2.3.1.51
   cis-octadec-11-enoyl-[acyl-carrier protein] (n-C18:1) + 1-octadec-11-enoyl-sn-glycerol 3-phosphate => acyl carrier protein + 1,2-dioctadec-11-enoyl-sn-glycerol 3-phosphate  (cytosol)
   Genes: cg2398

38. CDP-diacylglycerol synthetase (n-C18:1), EC 2.7.7.41
   H+ + CTP + 1,2-dioctadec-11-enoyl-sn-glycerol 3-phosphate => Diphosphate + CDP-1,2-dioctadec-11-enoylglycerol  (cytosol)
   Genes: cg2216

39. Glycerophosphodiester phosphodiesterase (Glycerophosphoserine)1, EC 3.1.4.46
   H2O + Glycerophosphoserine => H+ + L-Serine + Glycerol 3-phosphate  (cytosol)
   Genes: cg1572 and cg3215

40. Glycerophosphodiester phosphodiesterase (Glycerophosphoglycerol), EC 3.1.4.46
   H2O + Glycerophosphoglycerol => H+ + Glycerol + Glycerol 3-phosphate  (cytosol)
   Genes: cg1572 and cg3215

41. Glycerophosphodiester phosphodiesterase (Glycerophosphoinositol), EC 3.1.4.46
   H2O + sn-Glycero-3-phospho-1-inositol => H+ + Glycerol 3-phosphate + myo-Inositol  (cytosol)
   Genes: cg1572 and cg3215

Genes: cg2473, cg2266, cg2216, cg1572, cg3215, cg1878, cg2154, cg2398, cg1578, cg2472, cg3050, cg3163, cg3200, cg0109, cg0110